bin52.mdl (vicru93/Community-scale-metabolic-modelling-in-AD): Alanine, aspartate and glutamate metabolism
Organism: an organism or community that the file does not name
12 reactions and 30 genes.
The model file names no subsystems; reactions are grouped by the subsystem or pathway that their identifiers have in BiGG, VMH, KEGG or MetaCyc, so a group may be only a fragment of its pathway.

- H2O + 2 ATP + CO2 + NH3 -> 2 ADP + Phosphate + 3 H+ + Carbamoylphosphate in the cytosol. Carbon-dioxide:ammonia ligase (ADP-forming,carbamate-phosphorylating) (EC 6.3.4.16), encoded by bin52_SPAdes_re-assembly_contigs.fa_assembly.RAST.CDS.1462_mRNA and bin52_SPAdes_re-assembly_contigs.fa_assembly.RAST.CDS.1462.
- H2O + NAD + L-Alanine <-> NADH + NH3 + Pyruvate + H+ in the cytosol. L-Alanine:NAD+ oxidoreductase (deaminating) (EC 1.4.1.1), encoded by bin52_SPAdes_re-assembly_contigs.fa_assembly.RAST.CDS.1599_mRNA and bin52_SPAdes_re-assembly_contigs.fa_assembly.RAST.CDS.1599.
- H2O + L-Asparagine -> NH3 + L-Aspartate in the cytosol. L-Asparagine amidohydrolase (EC 3.5.1.1, 3.5.1.38), encoded by bin52_SPAdes_re-assembly_contigs.fa_assembly.RAST.CDS.353_mRNA and bin52_SPAdes_re-assembly_contigs.fa_assembly.RAST.CDS.353.
- 2-Oxoglutarate + L-Aspartate <-> L-Glutamate + Oxaloacetate in the cytosol. L-Aspartate:2-oxoglutarate aminotransferase (EC 2.6.1.1), encoded by (bin52_SPAdes_re-assembly_contigs.fa_assembly.RAST.CDS.214_mRNA and bin52_SPAdes_re-assembly_contigs.fa_assembly.RAST.CDS.755_mRNA and bin52_SPAdes_re-assembly_contigs.fa_assembly.RAST.CDS.755 and bin52_SPAdes_re-assembly_contigs.fa_assembly.RAST.CDS.214 and bin52_SPAdes_re-assembly_contigs.fa_assembly.RAST.CDS.263 and bin52_SPAdes_re-assembly_contigs.fa_assembly.RAST.CDS.263_mRNA and bin52_SPAdes_re-assembly_contigs.fa_assembly.RAST.CDS.468) or bin52_SPAdes_re-assembly_contigs.fa_assembly.RAST.CDS.468 or (bin52_SPAdes_re-assembly_contigs.fa_assembly.RAST.CDS.386_mRNA and bin52_SPAdes_re-assembly_contigs.fa_assembly.RAST.CDS.386).
- L-Glutamine + D-fructose-6-phosphate <-> L-Glutamate + D-Glucosamine phosphate in the cytosol. L-glutamine:D-fructose-6-phosphate isomerase (deaminating) (EC 2.6.1.16), encoded by bin52_SPAdes_re-assembly_contigs.fa_assembly.RAST.CDS.1546 and bin52_SPAdes_re-assembly_contigs.fa_assembly.RAST.CDS.1546_mRNA.
- H2O + NAD + L-Glutamate <-> NADH + NH3 + 2-Oxoglutarate + H+ in the cytosol. L-Glutamate:NAD+ oxidoreductase (deaminating) (EC 1.4.1.4, 1.4.1.3, 1.4.1.2), encoded by bin52_SPAdes_re-assembly_contigs.fa_assembly.RAST.CDS.780 and bin52_SPAdes_re-assembly_contigs.fa_assembly.RAST.CDS.780_mRNA.
- H2O + NADP + L-Glutamate <-> NADPH + NH3 + 2-Oxoglutarate + H+ in the cytosol. L-Glutamate:NADP+ oxidoreductase (deaminating) (EC 1.4.1.4, 1.4.1.3), encoded by bin52_SPAdes_re-assembly_contigs.fa_assembly.RAST.CDS.1926 and bin52_SPAdes_re-assembly_contigs.fa_assembly.RAST.CDS.1926_mRNA.
- NADP + 2 L-Glutamate <-> NADPH + 2-Oxoglutarate + L-Glutamine + H+ in the cytosol. L-Glutamate:NADP+ oxidoreductase (transaminating) (EC 1.4.1.13), encoded by bin52_SPAdes_re-assembly_contigs.fa_assembly.RAST.CDS.1926 and bin52_SPAdes_re-assembly_contigs.fa_assembly.RAST.CDS.1926_mRNA.
- H2O + L-Glutamine -> NH3 + L-Glutamate in the cytosol. L-Glutamine amidohydrolase (EC 6.3.5.4, 3.5.1.2, 3.5.1.38, 6.3.5.5), encoded by bin52_SPAdes_re-assembly_contigs.fa_assembly.RAST.CDS.39.
- ATP + NH3 + L-Glutamate -> ADP + Phosphate + L-Glutamine + H+ in the cytosol. L-Glutamate:ammonia ligase (ADP-forming) (EC 6.3.1.2), encoded by (bin52_SPAdes_re-assembly_contigs.fa_assembly.RAST.CDS.309 and bin52_SPAdes_re-assembly_contigs.fa_assembly.RAST.CDS.309_mRNA) or (bin52_SPAdes_re-assembly_contigs.fa_assembly.RAST.CDS.1253 and bin52_SPAdes_re-assembly_contigs.fa_assembly.RAST.CDS.1253_mRNA).
- ATP + L-Aspartate + Citrulline -> PPi + AMP + 2 H+ + L-Argininosuccinate in the cytosol. L-Citrulline:L-aspartate ligase (AMP-forming) (EC 6.3.4.5), encoded by bin52_SPAdes_re-assembly_contigs.fa_assembly.RAST.CDS.469_mRNA and bin52_SPAdes_re-assembly_contigs.fa_assembly.RAST.CDS.469.
- L-Argininosuccinate <-> L-Arginine + Fumarate in the cytosol. 2-(Nomega-L-arginino)succinate arginine-lyase (fumarate-forming) (EC 4.3.2.1), encoded by bin52_SPAdes_re-assembly_contigs.fa_assembly.RAST.CDS.261 and bin52_SPAdes_re-assembly_contigs.fa_assembly.RAST.CDS.261_mRNA.